Vitamin B12 metabolism in Bartonella quintana Toulouse
Subsystem of AGORA2 Bartonella quintana Toulouse, a genome-scale metabolic model of Bartonella quintana Toulouse, version 2.01. It holds 9 reactions and 2 genes.

reaction | equation | compartment | EC | gene rule | PMID
Cobinamide adenyltransferase | ATP + Cobinamide + proton <=> Adenosyl cobinamide + triphosphate(5-) | cytosol | 2.5.1.17 | - | -
Adenosyl cobinamide kinase | Adenosyl cobinamide + ATP => Adenosyl cobinamide phosphate + ADP + proton | cytosol | 2.7.1.156 | - | -
Adenosyl cobinamide phosphate guanyltransferase | Adenosyl cobinamide phosphate + GTP + proton => Adenosine-GDP-cobinamide + Diphosphate | cytosol | 2.7.1.156 | - | -
Adenosylcobalamin 5-phosphate synthase | Adenosine-GDP-cobinamide + N1-(alpha-D-ribosyl)-5,6-dimethylbenzimidazole => Adenosylcobalamin + GMP + proton | cytosol | 3.1.3.73 | - | -
cobaltochelatase | ATP + Co2+ + Water + Hydrogenobyrinate a,c diamide => ADP + Cob(II)yrinate a,c diamide + 3 proton + hydrogenphosphate | cytosol | 6.6.1.2 | 283165.4.1399_44.peg or 283165.4.1400_45.peg | -
alpha-ribazole 5-phosphate phosphatase | N1-(5-Phospho-alpha-D-ribosyl)-5,6-dimethylbenzimidazole + Water => hydrogenphosphate + N1-(alpha-D-ribosyl)-5,6-dimethylbenzimidazole | cytosol | 3.1.3.- | - | -
uroporphyrinogen methyltransferase | 2 S-Adenosyl-L-methionine + Uroporphyrinogen III => 2 S-Adenosyl-L-homocysteine + dihydrosirohydrochlorin + proton | cytosol | 2.1.1.107 | - | -
sirohydrochlorin dehydrogenase (NAD) | dihydrosirohydrochlorin + Nicotinamide adenine dinucleotide => proton + Nicotinamide adenine dinucleotide - reduced + sirohydrochlorin | cytosol | 1.3.1.76, 2.1.1.107 | - | -
sirohydrochlorin ferrochelatase | Fe2+ + sirohydrochlorin => 3 proton + Siroheme | cytosol | 2.1.1.107, 1.3.1.76, 4.99.1.4 | - | -

Genes: 283165.4.1399_44.peg, 283165.4.1400_45.peg